Cysteine Metabolism in an organism or community that the file does not name
Subsystem of SRR9222460.asm1 (Gibbons-Lab/2021_microbiome_course_data), a genome-scale metabolic model of an organism or community that the file does not name. It holds 14 reactions and 10 genes.
The model file names no subsystems; reactions are grouped by the subsystem or pathway that their identifiers have in BiGG, VMH, KEGG or MetaCyc, so a group may be only a fragment of its pathway.

- 3-Sulfino-L-alanine + 2-Oxoglutarate + H+ <-> 3-Sulfinopyruvate + L-Glutamate in the cytosol. 3-sulfino-alanine transaminase (irreversible) (EC 2.6.1.1), encoded by k141_135_58. MetaNetX MNXR94980.
- Cys Gly + H2O -> L-Cysteine + Glycine in the cytosol. Alanyl aminopeptidase (cys-gly) (EC 3.4.11.1, 3.4.11.2, 3.4.11.23, 3.4.13.-, 3.4.13.18), encoded by k141_140_64 or k141_182_74. Rhea 28783, 28784; KEGG R00899; MetaNetX MNXR95828.
- L-Cysteine + H2O -> Hydrogen sulfide + Ammonium + Pyruvate in the cytosol. Cysteine Desulfhydrase (EC 4.4.1.1, 4.4.1.28, 4.4.1.8), encoded by k141_65_43. Rhea 24931, 24932; KEGG R00782; MetaNetX MNXR96994.
- O-Acetyl-L-serine + Hydrogen sulfide -> Acetate + L-Cysteine + H+ in the cytosol. Cysteine synthase (EC 2.5.1.47, 2.5.1.65), encoded by k141_65_43 or k141_74_19. Rhea 14829, 14830; KEGG R00897; MetaNetX MNXR97007.
- L-Cysteine <-> L-Alanine + Sulfur in the cytosol. Cysteine desulfurase, encoded by k141_182_74. MetaNetX MNXR138195.
- 2-Oxoglutarate + L-Cysteine -> L-Glutamate + Mercaptopyruvate in the cytosol. Cysteine transaminase (EC 2.6.1.1, 2.6.1.3), encoded by k141_135_58. Rhea 17441, 17442; KEGG R00895, R00896; MetaNetX MNXR96990.
- O-Acetyl-L-serine + Hydrogen sulfide -> Acetate + L-Cysteine + H+ in the cytosol. Cysteine synthase (EC 2.5.1.47, 2.5.1.65), encoded by k141_74_19. Rhea 14829, 14830; KEGG R00897; MetaNetX MNXR97007.
- 3-Sulfino-L-alanine + 2-Oxoglutarate + H+ -> 3-Sulfinopyruvate + L-Glutamate in the cytosol. ASPA2, encoded by k141_135_58.
- 3'-Phosphoadenylyl sulfate + Reduced thioredoxin -> 2 H+ + Adenosine 3',5'-bisphosphate + Sulfite + Oxidized thioredoxin in the cytosol. Phosphoadenylyl-sulfate reductase (thioredoxin) (EC 1.8.4.8), encoded by k141_37_32 or k141_76_14. KEGG R02021; MetaNetX MNXR102376.
- 5 H+ + 3 NADPH + Sulfite -> 3 H2O + Hydrogen sulfide + 3 NADP+ in the cytosol. Sulfite reductase (NADPH2) (EC 1.8.1.2), encoded by k141_171_120. Rhea 13801, 13802; KEGG R00858; MetaNetX MNXR104650.
- Acetyl-CoA + L-Serine <-> O-Acetyl-L-serine + CoA in the cytosol. Serine O-acetyltransferase (EC 2.3.1.30), encoded by k141_151_14. Rhea 24560, 24561; KEGG R00586; MetaNetX MNXR104275.
- O-Acetyl-L-serine + Reduced thioredoxin + Thiosulfate -> Acetate + L-Cysteine + H+ + Sulfite + Oxidized thioredoxin in the cytosol. Cysteine synthase  Thiosulfate (EC 2.5.1.47, 2.5.1.49, 4.2.99.8), encoded by k141_65_43 or k141_74_19. KEGG R04859; MetaNetX MNXR95636.
- O-Acetyl-L-serine + Thiosulfate -> Acetate + S-Sulfo-L-cysteine in the cytosol. O-acetyl-L-serine sulfhydrylase (EC 2.5.1.47), encoded by k141_65_60 or k141_74_19. Rhea 30891, 30892; KEGG R03132; MetaNetX MNXR95415.
- 2 Reduced glutathione + S-Sulfo-L-cysteine -> L-Cysteine + Oxidized glutathione + H+ + Sulfite in the cytosol. S-sulfo-L-cysteine sulfite lyase, no gene assigned. MetaNetX MNXR104299.